# Fatty acid metabolism - Anomalospiza imberbis (cuckoo-finch)
KEGG pathway aib01212
Organism: Anomalospiza imberbis (cuckoo-finch) (Eukaryotes > Animals > Birds > Passeriformes)
Derived from the reference map by orthology, which does not show that the pathway is active here.
Only part of this genome's gene assignments is listed here.
Class: Pathway map

Fatty acid biosynthesis, elongation (module M00083, complete in this genome):
1. Acetyl-[acyl-carrier protein] + Malonyl-[acyl-carrier protein] => Acetoacetyl-[acp]. Acetyl-[acyl-carrier protein] + Malonyl-[acyl-carrier protein] <=> Acetoacetyl-[acp] + CO2 + Acyl-carrier protein (R04355, EC 2.3.1.179, 2.3.1.85). Catalysed by fatty acid synthase, animal type: FASN (137485340); 3-oxoacyl-[acyl-carrier-protein] synthase II: OXSM (137483528).
2. Acetoacetyl-[acp] => (3R)-3-Hydroxybutanoyl-[acyl-carrier protein]. (3R)-3-Hydroxybutanoyl-[acyl-carrier protein] + NADP+ <=> Acetoacetyl-[acp] + NADPH + H+ (R04533, EC 2.3.1.85). Catalysed by fatty acid synthase, animal type: FASN.
3. (3R)-3-Hydroxybutanoyl-[acyl-carrier protein] => But-2-enoyl-[acyl-carrier protein]. (3R)-3-Hydroxybutanoyl-[acyl-carrier protein] <=> But-2-enoyl-[acyl-carrier protein] + H2O (R04428, EC 2.3.1.85, 4.2.1.-). Catalysed by fatty acid synthase, animal type: FASN; 3-hydroxyacyl-thioester dehydratase, animal type: HTD2 (137480784).
4. But-2-enoyl-[acyl-carrier protein] => Butyryl-[acp]. Butyryl-[acp] + NADP+ <=> But-2-enoyl-[acyl-carrier protein] + NADPH + H+ (R04430, EC 2.3.1.85, 1.3.1.-). Catalysed by fatty acid synthase, animal type: FASN; mitochondrial enoyl-[acyl-carrier protein] reductase / trans-2-enoyl-CoA reductase: MECR (137462257).
5. Butyryl-[acp] + Malonyl-[acyl-carrier protein] => 3-Oxohexanoyl-[acp]. Butyryl-[acp] + Malonyl-[acyl-carrier protein] <=> 3-Oxohexanoyl-[acp] + CO2 + Acyl-carrier protein (R04952, EC 2.3.1.179, 2.3.1.85). Catalysed by fatty acid synthase, animal type: FASN; 3-oxoacyl-[acyl-carrier-protein] synthase II: OXSM.
6. 3-Oxohexanoyl-[acp] => (3R)-3-Hydroxyhexanoyl-[acyl-carrier protein]. (3R)-3-Hydroxyhexanoyl-[acyl-carrier protein] + NADP+ <=> 3-Oxohexanoyl-[acp] + NADPH + H+ (R04953, EC 2.3.1.85). Catalysed by fatty acid synthase, animal type: FASN.
7. (3R)-3-Hydroxyhexanoyl-[acyl-carrier protein] => trans-Hex-2-enoyl-[acp]. (3R)-3-Hydroxyhexanoyl-[acyl-carrier protein] <=> trans-Hex-2-enoyl-[acp] + H2O (R04954, EC 2.3.1.85, 4.2.1.-). Catalysed by fatty acid synthase, animal type: FASN; 3-hydroxyacyl-thioester dehydratase, animal type: HTD2.
8. trans-Hex-2-enoyl-[acp] => Hexanoyl-[acp]. Hexanoyl-[acp] + NADP+ <=> trans-Hex-2-enoyl-[acp] + NADPH + H+ (R04956, EC 2.3.1.85, 1.3.1.-). Catalysed by fatty acid synthase, animal type: FASN; mitochondrial enoyl-[acyl-carrier protein] reductase / trans-2-enoyl-CoA reductase: MECR.
9. Hexanoyl-[acp] + Malonyl-[acyl-carrier protein] => 3-Oxooctanoyl-[acp]. Hexanoyl-[acp] + Malonyl-[acyl-carrier protein] <=> 3-Oxooctanoyl-[acp] + CO2 + Acyl-carrier protein (R04957, EC 2.3.1.179, 2.3.1.85). Catalysed by fatty acid synthase, animal type: FASN; 3-oxoacyl-[acyl-carrier-protein] synthase II: OXSM.
10. 3-Oxooctanoyl-[acp] => (3R)-3-Hydroxyoctanoyl-[acyl-carrier protein]. (3R)-3-Hydroxyoctanoyl-[acyl-carrier protein] + NADP+ <=> 3-Oxooctanoyl-[acp] + NADPH + H+ (R04536, EC 2.3.1.85). Catalysed by fatty acid synthase, animal type: FASN.
11. (3R)-3-Hydroxyoctanoyl-[acyl-carrier protein] => trans-Oct-2-enoyl-[acp]. (3R)-3-Hydroxyoctanoyl-[acyl-carrier protein] <=> trans-Oct-2-enoyl-[acp] + H2O (R04537, EC 2.3.1.85, 4.2.1.-). Catalysed by fatty acid synthase, animal type: FASN; 3-hydroxyacyl-thioester dehydratase, animal type: HTD2.
12. trans-Oct-2-enoyl-[acp] => Octanoyl-[acp]. Octanoyl-[acp] + NADP+ <=> trans-Oct-2-enoyl-[acp] + NADPH + H+ (R04959, EC 2.3.1.85, 1.3.1.-). Catalysed by fatty acid synthase, animal type: FASN; mitochondrial enoyl-[acyl-carrier protein] reductase / trans-2-enoyl-CoA reductase: MECR.
13. Octanoyl-[acp] + Malonyl-[acyl-carrier protein] => 3-Oxodecanoyl-[acp]. Octanoyl-[acp] + Malonyl-[acyl-carrier protein] <=> 3-Oxodecanoyl-[acp] + CO2 + Acyl-carrier protein (R04960, EC 2.3.1.179, 2.3.1.85). Catalysed by fatty acid synthase, animal type: FASN; 3-oxoacyl-[acyl-carrier-protein] synthase II: OXSM.
14. 3-Oxodecanoyl-[acp] => (3R)-3-Hydroxydecanoyl-[acyl-carrier protein]. (3R)-3-Hydroxydecanoyl-[acyl-carrier protein] + NADP+ <=> 3-Oxodecanoyl-[acp] + NADPH (R04534, EC 2.3.1.85). Catalysed by fatty acid synthase, animal type: FASN.
15. (3R)-3-Hydroxydecanoyl-[acyl-carrier protein] => trans-Dec-2-enoyl-[acp]. (3R)-3-Hydroxydecanoyl-[acyl-carrier protein] <=> trans-Dec-2-enoyl-[acp] + H2O (R04535, EC 2.3.1.85, 4.2.1.-). Catalysed by fatty acid synthase, animal type: FASN; 3-hydroxyacyl-thioester dehydratase, animal type: HTD2.
16. trans-Dec-2-enoyl-[acp] => Decanoyl-[acp]. Decanoyl-[acp] + NADP+ <=> trans-Dec-2-enoyl-[acp] + NADPH + H+ (R04962, EC 2.3.1.85, 1.3.1.-). Catalysed by fatty acid synthase, animal type: FASN; mitochondrial enoyl-[acyl-carrier protein] reductase / trans-2-enoyl-CoA reductase: MECR.
17. Decanoyl-[acp] + Malonyl-[acyl-carrier protein] => 3-Oxododecanoyl-[acp]. Decanoyl-[acp] + Malonyl-[acyl-carrier protein] <=> 3-Oxododecanoyl-[acp] + CO2 + Acyl-carrier protein (R04963, EC 2.3.1.179, 2.3.1.85). Catalysed by fatty acid synthase, animal type: FASN; 3-oxoacyl-[acyl-carrier-protein] synthase II: OXSM.
18. 3-Oxododecanoyl-[acp] => (3R)-3-Hydroxydodecanoyl-[acyl-carrier protein]. (3R)-3-Hydroxydodecanoyl-[acyl-carrier protein] + NADP+ <=> 3-Oxododecanoyl-[acp] + NADPH + H+ (R04964, EC 2.3.1.85). Catalysed by fatty acid synthase, animal type: FASN.
19. (3R)-3-Hydroxydodecanoyl-[acyl-carrier protein] => trans-Dodec-2-enoyl-[acp]. (3R)-3-Hydroxydodecanoyl-[acyl-carrier protein] <=> trans-Dodec-2-enoyl-[acp] + H2O (R04965, EC 2.3.1.85, 4.2.1.-). Catalysed by fatty acid synthase, animal type: FASN; 3-hydroxyacyl-thioester dehydratase, animal type: HTD2.
20. trans-Dodec-2-enoyl-[acp] => Dodecanoyl-[acyl-carrier protein]. Dodecanoyl-[acyl-carrier protein] + NADP+ <=> trans-Dodec-2-enoyl-[acp] + NADPH + H+ (R04725, EC 2.3.1.85, 1.3.1.-). Catalysed by fatty acid synthase, animal type: FASN; mitochondrial enoyl-[acyl-carrier protein] reductase / trans-2-enoyl-CoA reductase: MECR.
21. Dodecanoyl-[acyl-carrier protein] + Malonyl-[acyl-carrier protein] => 3-Oxotetradecanoyl-[acp]. Dodecanoyl-[acyl-carrier protein] + Malonyl-[acyl-carrier protein] <=> 3-Oxotetradecanoyl-[acp] + CO2 + Acyl-carrier protein (R04726, EC 2.3.1.179, 2.3.1.85). Catalysed by fatty acid synthase, animal type: FASN; 3-oxoacyl-[acyl-carrier-protein] synthase II: OXSM.
22. 3-Oxotetradecanoyl-[acp] => (3R)-3-Hydroxytetradecanoyl-[acyl-carrier protein]. (3R)-3-Hydroxytetradecanoyl-[acyl-carrier protein] + NADP+ <=> 3-Oxotetradecanoyl-[acp] + NADPH + H+ (R04566, EC 2.3.1.85). Catalysed by fatty acid synthase, animal type: FASN.
23. (3R)-3-Hydroxytetradecanoyl-[acyl-carrier protein] => trans-Tetradec-2-enoyl-[acp]. (3R)-3-Hydroxytetradecanoyl-[acyl-carrier protein] <=> trans-Tetradec-2-enoyl-[acp] + H2O (R04568, EC 2.3.1.85, 4.2.1.-). Catalysed by fatty acid synthase, animal type: FASN; 3-hydroxyacyl-thioester dehydratase, animal type: HTD2.
24. trans-Tetradec-2-enoyl-[acp] => Tetradecanoyl-[acp]. Tetradecanoyl-[acp] + NADP+ <=> trans-Tetradec-2-enoyl-[acp] + NADPH + H+ (R04967, EC 2.3.1.85, 1.3.1.-). Catalysed by fatty acid synthase, animal type: FASN; mitochondrial enoyl-[acyl-carrier protein] reductase / trans-2-enoyl-CoA reductase: MECR.
25. Tetradecanoyl-[acp] + Malonyl-[acyl-carrier protein] => 3-Oxohexadecanoyl-[acp]. Tetradecanoyl-[acp] + Malonyl-[acyl-carrier protein] <=> 3-Oxohexadecanoyl-[acp] + CO2 + Acyl-carrier protein (R04968, EC 2.3.1.179, 2.3.1.85). Catalysed by fatty acid synthase, animal type: FASN; 3-oxoacyl-[acyl-carrier-protein] synthase II: OXSM.
26. 3-Oxohexadecanoyl-[acp] => (3R)-3-Hydroxypalmitoyl-[acyl-carrier protein]. (3R)-3-Hydroxypalmitoyl-[acyl-carrier protein] + NADP+ <=> 3-Oxohexadecanoyl-[acp] + NADPH + H+ (R04543, EC 2.3.1.85). Catalysed by fatty acid synthase, animal type: FASN.
27. (3R)-3-Hydroxypalmitoyl-[acyl-carrier protein] => trans-Hexadec-2-enoyl-[acp]. (3R)-3-Hydroxypalmitoyl-[acyl-carrier protein] <=> trans-Hexadec-2-enoyl-[acp] + H2O (R04544, EC 2.3.1.85, 4.2.1.-). Catalysed by fatty acid synthase, animal type: FASN; 3-hydroxyacyl-thioester dehydratase, animal type: HTD2.
28. trans-Hexadec-2-enoyl-[acp] => Hexadecanoyl-[acp]. Hexadecanoyl-[acp] + NADP+ <=> trans-Hexadec-2-enoyl-[acp] + NADPH + H+ (R04970, EC 2.3.1.85, 1.3.1.-). Catalysed by fatty acid synthase, animal type: FASN; mitochondrial enoyl-[acyl-carrier protein] reductase / trans-2-enoyl-CoA reductase: MECR.

beta-Oxidation (module M00087, complete in this genome):
1. Palmitoyl-CoA => trans-Hexadec-2-enoyl-CoA. Palmitoyl-CoA + FAD <=> trans-Hexadec-2-enoyl-CoA + FADH2 (R01279, EC 1.3.3.6, 1.3.8.7, 1.3.8.8). Catalysed by acyl-CoA oxidase: ACOX3 (137472987), ACOX1 (137485143); acyl-CoA dehydrogenase: 137467477, ACADM (137478903); long-chain-acyl-CoA dehydrogenase: ACADL (137477445).
2. trans-Hexadec-2-enoyl-CoA <=> (S)-3-Hydroxyhexadecanoyl-CoA. (S)-3-Hydroxyhexadecanoyl-CoA <=> trans-Hexadec-2-enoyl-CoA + H2O (R04738, EC 4.2.1.17). Catalysed by enoyl-CoA hydratase: ECHS1 (137477787); enoyl-CoA hydratase / 3-hydroxyacyl-CoA dehydrogenase / 3,2-trans-enoyl-CoA isomerase: EHHADH (137480138); enoyl-CoA hydratase / long-chain 3-hydroxyacyl-CoA dehydrogenase: HADHA (137470084).
3. (S)-3-Hydroxyhexadecanoyl-CoA <=> 3-Oxopalmitoyl-CoA. (S)-3-Hydroxyhexadecanoyl-CoA + NAD+ <=> 3-Oxopalmitoyl-CoA + NADH + H+ (R04737, EC 1.1.1.211, 1.1.1.35). Catalysed by 3-hydroxyacyl-CoA dehydrogenase: HADH (137472384); enoyl-CoA hydratase / 3-hydroxyacyl-CoA dehydrogenase / 3,2-trans-enoyl-CoA isomerase: EHHADH; enoyl-CoA hydratase / long-chain 3-hydroxyacyl-CoA dehydrogenase: HADHA.
4. 3-Oxopalmitoyl-CoA <=> Tetradecanoyl-CoA + Acetyl-CoA. Tetradecanoyl-CoA + Acetyl-CoA <=> CoA + 3-Oxopalmitoyl-CoA (R03991, EC 2.3.1.16). Catalysed by acetyl-CoA acyltransferase 2: ACAA2 (137465410); acetyl-CoA acyltransferase: HADHB (137470085); acetyl-CoA acyltransferase 1: ACAA1 (137464241).
5. Tetradecanoyl-CoA => trans-Tetradec-2-enoyl-CoA. Tetradecanoyl-CoA + FAD <=> trans-Tetradec-2-enoyl-CoA + FADH2 (R03990, EC 1.3.3.6, 1.3.8.7, 1.3.8.8). Catalysed by acyl-CoA oxidase: ACOX3, ACOX1; acyl-CoA dehydrogenase: 137467477, ACADM; long-chain-acyl-CoA dehydrogenase: ACADL.
6. trans-Tetradec-2-enoyl-CoA <=> (S)-3-Hydroxytetradecanoyl-CoA. (S)-3-Hydroxytetradecanoyl-CoA <=> trans-Tetradec-2-enoyl-CoA + H2O (R04740, EC 4.2.1.17). Catalysed by enoyl-CoA hydratase: ECHS1; enoyl-CoA hydratase / 3-hydroxyacyl-CoA dehydrogenase / 3,2-trans-enoyl-CoA isomerase: EHHADH; enoyl-CoA hydratase / long-chain 3-hydroxyacyl-CoA dehydrogenase: HADHA.
7. (S)-3-Hydroxytetradecanoyl-CoA <=> 3-Oxotetradecanoyl-CoA. (S)-3-Hydroxytetradecanoyl-CoA + NAD+ <=> 3-Oxotetradecanoyl-CoA + NADH (R04739, EC 1.1.1.211, 1.1.1.35). Catalysed by 3-hydroxyacyl-CoA dehydrogenase: HADH; enoyl-CoA hydratase / 3-hydroxyacyl-CoA dehydrogenase / 3,2-trans-enoyl-CoA isomerase: EHHADH; enoyl-CoA hydratase / long-chain 3-hydroxyacyl-CoA dehydrogenase: HADHA.
8. 3-Oxotetradecanoyl-CoA <=> Lauroyl-CoA + Acetyl-CoA. Lauroyl-CoA + Acetyl-CoA <=> CoA + 3-Oxotetradecanoyl-CoA (R03858, EC 2.3.1.16). Catalysed by acetyl-CoA acyltransferase 2: ACAA2; acetyl-CoA acyltransferase: HADHB; acetyl-CoA acyltransferase 1: ACAA1.
9. Lauroyl-CoA => 2-trans-Dodecenoyl-CoA. Lauroyl-CoA + FAD <=> 2-trans-Dodecenoyl-CoA + FADH2 (R03857, EC 1.3.3.6, 1.3.8.7, 1.3.8.8). Catalysed by acyl-CoA oxidase: ACOX3, ACOX1; acyl-CoA dehydrogenase: 137467477, ACADM; long-chain-acyl-CoA dehydrogenase: ACADL.
10. 2-trans-Dodecenoyl-CoA <=> (S)-3-Hydroxydodecanoyl-CoA. (S)-3-Hydroxydodecanoyl-CoA <=> 2-trans-Dodecenoyl-CoA + H2O (R04170, EC 4.2.1.17). Catalysed by enoyl-CoA hydratase: ECHS1; enoyl-CoA hydratase / 3-hydroxyacyl-CoA dehydrogenase / 3,2-trans-enoyl-CoA isomerase: EHHADH; enoyl-CoA hydratase / long-chain 3-hydroxyacyl-CoA dehydrogenase: HADHA.
11. (S)-3-Hydroxydodecanoyl-CoA <=> 3-Oxododecanoyl-CoA. (S)-3-Hydroxydodecanoyl-CoA + NAD+ <=> 3-Oxododecanoyl-CoA + NADH + H+ (R04741, EC 1.1.1.211, 1.1.1.35). Catalysed by 3-hydroxyacyl-CoA dehydrogenase: HADH; enoyl-CoA hydratase / 3-hydroxyacyl-CoA dehydrogenase / 3,2-trans-enoyl-CoA isomerase: EHHADH; enoyl-CoA hydratase / long-chain 3-hydroxyacyl-CoA dehydrogenase: HADHA.
12. 3-Oxododecanoyl-CoA <=> Decanoyl-CoA + Acetyl-CoA. Decanoyl-CoA + Acetyl-CoA <=> CoA + 3-Oxododecanoyl-CoA (R04742, EC 2.3.1.16). Catalysed by acetyl-CoA acyltransferase 2: ACAA2; acetyl-CoA acyltransferase: HADHB; acetyl-CoA acyltransferase 1: ACAA1.
13. Decanoyl-CoA => trans-Dec-2-enoyl-CoA. Decanoyl-CoA + FAD <=> trans-Dec-2-enoyl-CoA + FADH2 (R04754, EC 1.3.3.6, 1.3.8.7, 1.3.8.8). Catalysed by acyl-CoA oxidase: ACOX3, ACOX1; acyl-CoA dehydrogenase: 137467477, ACADM; long-chain-acyl-CoA dehydrogenase: ACADL.
14. trans-Dec-2-enoyl-CoA <=> (S)-Hydroxydecanoyl-CoA. (S)-Hydroxydecanoyl-CoA <=> trans-Dec-2-enoyl-CoA + H2O (R04744, EC 4.2.1.17). Catalysed by enoyl-CoA hydratase: ECHS1; enoyl-CoA hydratase / 3-hydroxyacyl-CoA dehydrogenase / 3,2-trans-enoyl-CoA isomerase: EHHADH; enoyl-CoA hydratase / long-chain 3-hydroxyacyl-CoA dehydrogenase: HADHA.
15. (S)-Hydroxydecanoyl-CoA <=> 3-Oxodecanoyl-CoA. (S)-Hydroxydecanoyl-CoA + NAD+ <=> 3-Oxodecanoyl-CoA + NADH + H+ (R04743, EC 1.1.1.211, 1.1.1.35). Catalysed by 3-hydroxyacyl-CoA dehydrogenase: HADH; enoyl-CoA hydratase / 3-hydroxyacyl-CoA dehydrogenase / 3,2-trans-enoyl-CoA isomerase: EHHADH; enoyl-CoA hydratase / long-chain 3-hydroxyacyl-CoA dehydrogenase: HADHA.
16. 3-Oxodecanoyl-CoA <=> Octanoyl-CoA + Acetyl-CoA. Octanoyl-CoA + Acetyl-CoA <=> CoA + 3-Oxodecanoyl-CoA (R03778, EC 2.3.1.16). Catalysed by acetyl-CoA acyltransferase 2: ACAA2; acetyl-CoA acyltransferase: HADHB; acetyl-CoA acyltransferase 1: ACAA1.
17. Octanoyl-CoA => trans-Oct-2-enoyl-CoA. Octanoyl-CoA + FAD <=> trans-Oct-2-enoyl-CoA + FADH2 (R03777, EC 1.3.3.6, 1.3.8.7, 1.3.8.8). Catalysed by acyl-CoA oxidase: ACOX3, ACOX1; acyl-CoA dehydrogenase: 137467477, ACADM; long-chain-acyl-CoA dehydrogenase: ACADL.
18. trans-Oct-2-enoyl-CoA <=> (S)-3-Hydroxyoctanoyl-CoA. (S)-3-Hydroxyoctanoyl-CoA <=> trans-Oct-2-enoyl-CoA + H2O (R04746, EC 4.2.1.17). Catalysed by enoyl-CoA hydratase: ECHS1; enoyl-CoA hydratase / 3-hydroxyacyl-CoA dehydrogenase / 3,2-trans-enoyl-CoA isomerase: EHHADH; enoyl-CoA hydratase / long-chain 3-hydroxyacyl-CoA dehydrogenase: HADHA.
19. (S)-3-Hydroxyoctanoyl-CoA <=> 3-Oxooctanoyl-CoA. (S)-3-Hydroxyoctanoyl-CoA + NAD+ <=> 3-Oxooctanoyl-CoA + NADH + H+ (R04745, EC 1.1.1.211, 1.1.1.35). Catalysed by 3-hydroxyacyl-CoA dehydrogenase: HADH; enoyl-CoA hydratase / 3-hydroxyacyl-CoA dehydrogenase / 3,2-trans-enoyl-CoA isomerase: EHHADH; enoyl-CoA hydratase / long-chain 3-hydroxyacyl-CoA dehydrogenase: HADHA.
20. 3-Oxooctanoyl-CoA <=> Hexanoyl-CoA + Acetyl-CoA. Hexanoyl-CoA + Acetyl-CoA <=> CoA + 3-Oxooctanoyl-CoA (R04747, EC 2.3.1.16). Catalysed by acetyl-CoA acyltransferase 2: ACAA2; acetyl-CoA acyltransferase: HADHB; acetyl-CoA acyltransferase 1: ACAA1.
21. Hexanoyl-CoA => trans-Hex-2-enoyl-CoA. Hexanoyl-CoA + FAD <=> trans-Hex-2-enoyl-CoA + FADH2 (R04751, EC 1.3.3.6, 1.3.8.5, 1.3.8.7, 1.3.8.8). Catalysed by acyl-CoA oxidase: ACOX3, ACOX1; acyl-CoA dehydrogenase: 137467477, ACADM; long-chain-acyl-CoA dehydrogenase: ACADL; short-chain 2-methylacyl-CoA dehydrogenase: ACADSB (137478398).
22. trans-Hex-2-enoyl-CoA <=> (S)-Hydroxyhexanoyl-CoA. (S)-Hydroxyhexanoyl-CoA <=> trans-Hex-2-enoyl-CoA + H2O (R04749, EC 4.2.1.17). Catalysed by enoyl-CoA hydratase: ECHS1; enoyl-CoA hydratase / 3-hydroxyacyl-CoA dehydrogenase / 3,2-trans-enoyl-CoA isomerase: EHHADH; enoyl-CoA hydratase / long-chain 3-hydroxyacyl-CoA dehydrogenase: HADHA.
23. (S)-Hydroxyhexanoyl-CoA <=> 3-Oxohexanoyl-CoA. (S)-Hydroxyhexanoyl-CoA + NAD+ <=> 3-Oxohexanoyl-CoA + NADH + H+ (R04748, EC 1.1.1.211, 1.1.1.35). Catalysed by 3-hydroxyacyl-CoA dehydrogenase: HADH; enoyl-CoA hydratase / 3-hydroxyacyl-CoA dehydrogenase / 3,2-trans-enoyl-CoA isomerase: EHHADH; enoyl-CoA hydratase / long-chain 3-hydroxyacyl-CoA dehydrogenase: HADHA.
24. 3-Oxohexanoyl-CoA <=> Butanoyl-CoA + Acetyl-CoA. Acetyl-CoA + Butanoyl-CoA <=> CoA + 3-Oxohexanoyl-CoA (R01177, EC 2.3.1.16, 2.3.1.9). Catalysed by acetyl-CoA C-acetyltransferase: ACAT1 (137469045), ACAT2 (137470836); acetyl-CoA acyltransferase 2: ACAA2; acetyl-CoA acyltransferase: HADHB; acetyl-CoA acyltransferase 1: ACAA1.
25. Butanoyl-CoA <=> Crotonoyl-CoA. Butanoyl-CoA + FAD <=> FADH2 + Crotonoyl-CoA (R01175, EC 1.3.3.6, 1.3.8.7). Catalysed by acyl-CoA oxidase: ACOX3, ACOX1; acyl-CoA dehydrogenase: 137467477, ACADM; short-chain 2-methylacyl-CoA dehydrogenase: ACADSB.
26. Crotonoyl-CoA <=> (S)-3-Hydroxybutanoyl-CoA. (S)-3-Hydroxybutanoyl-CoA <=> Crotonoyl-CoA + H2O (R03026, EC 4.2.1.17). Catalysed by enoyl-CoA hydratase: ECHS1; enoyl-CoA hydratase / 3-hydroxyacyl-CoA dehydrogenase / 3,2-trans-enoyl-CoA isomerase: EHHADH; enoyl-CoA hydratase / long-chain 3-hydroxyacyl-CoA dehydrogenase: HADHA.
27. (S)-3-Hydroxybutanoyl-CoA <=> Acetoacetyl-CoA. (S)-3-Hydroxybutanoyl-CoA + NAD+ <=> Acetoacetyl-CoA + NADH + H+ (R01975, EC 1.1.1.35). Catalysed by 3-hydroxyacyl-CoA dehydrogenase: HADH; enoyl-CoA hydratase / 3-hydroxyacyl-CoA dehydrogenase / 3,2-trans-enoyl-CoA isomerase: EHHADH.
28. Acetoacetyl-CoA <=> Acetyl-CoA. 2 Acetyl-CoA <=> CoA + Acetoacetyl-CoA (R00238, EC 2.3.1.16, 2.3.1.9). Catalysed by acetyl-CoA C-acetyltransferase: ACAT1, ACAT2; acetyl-CoA acyltransferase 2: ACAA2; acetyl-CoA acyltransferase: HADHB; acetyl-CoA acyltransferase 1: ACAA1.

Fatty acid elongation in mitochondria (module M00085, complete in this genome):
1. Acyl-CoA + Acetyl-CoA => 3-Oxoacyl-CoA. Acyl-CoA + Acetyl-CoA <=> CoA + 3-Oxoacyl-CoA (R00391, EC 2.3.1.16). Catalysed by acetyl-CoA acyltransferase 2: ACAA2; acetyl-CoA acyltransferase: HADHB.
2. 3-Oxoacyl-CoA => (3S)-3-Hydroxyacyl-CoA. (3S)-3-Hydroxyacyl-CoA + NAD+ <=> 3-Oxoacyl-CoA + NADH + H+ (R01778, EC 1.1.1.211, 1.1.1.35). Catalysed by 3-hydroxyacyl-CoA dehydrogenase: HADH; enoyl-CoA hydratase / long-chain 3-hydroxyacyl-CoA dehydrogenase: HADHA.
3. (3S)-3-Hydroxyacyl-CoA => trans-2,3-Dehydroacyl-CoA. (3S)-3-Hydroxyacyl-CoA <=> trans-2,3-Dehydroacyl-CoA + H2O (R02685, EC 4.2.1.17). Catalysed by enoyl-CoA hydratase: ECHS1; enoyl-CoA hydratase / long-chain 3-hydroxyacyl-CoA dehydrogenase: HADHA.
4. trans-2,3-Dehydroacyl-CoA => Acyl-CoA. Acyl-CoA + NADP+ <=> trans-2,3-Dehydroacyl-CoA + NADPH + H+ (R07162, EC 1.3.1.38). Catalysed by mitochondrial enoyl-[acyl-carrier protein] reductase / trans-2-enoyl-CoA reductase: MECR.
5. From the substrate of step 1: Butanoyl-CoA + Acetyl-CoA <=> 3-Oxohexanoyl-CoA. Reaction R01177 (ACAT1, ACAT2, ACAA2, HADHB, ACAA1), as in step 24 of module M00087.
6. 3-Oxohexanoyl-CoA <=> (S)-Hydroxyhexanoyl-CoA. Reaction R04748 (HADH, EHHADH, HADHA), as in step 23 of module M00087.
7. (S)-Hydroxyhexanoyl-CoA <=> trans-Hex-2-enoyl-CoA. Reaction R04749 (ECHS1, EHHADH, HADHA), as in step 22 of module M00087.
8. trans-Hex-2-enoyl-CoA => Hexanoyl-CoA. trans-Hex-2-enoyl-CoA + NADPH + H+ <=> Hexanoyl-CoA + NADP+ (R06985, EC 1.3.1.38). Catalysed by mitochondrial enoyl-[acyl-carrier protein] reductase / trans-2-enoyl-CoA reductase: MECR.
9. Hexanoyl-CoA + Acetyl-CoA <=> 3-Oxooctanoyl-CoA. Reaction R04747 (ACAA2, HADHB, ACAA1), as in step 20 of module M00087.
10. 3-Oxooctanoyl-CoA <=> (S)-3-Hydroxyoctanoyl-CoA. Reaction R04745 (HADH, EHHADH, HADHA), as in step 19 of module M00087.
11. (S)-3-Hydroxyoctanoyl-CoA <=> trans-Oct-2-enoyl-CoA. Reaction R04746 (ECHS1, EHHADH, HADHA), as in step 18 of module M00087.
12. trans-Oct-2-enoyl-CoA => Octanoyl-CoA. Octanoyl-CoA + NADP+ <=> trans-Oct-2-enoyl-CoA + NADPH + H+ (R03776, EC 1.3.1.38). Catalysed by mitochondrial enoyl-[acyl-carrier protein] reductase / trans-2-enoyl-CoA reductase: MECR.
13. Octanoyl-CoA + Acetyl-CoA <=> 3-Oxodecanoyl-CoA. Reaction R03778 (ACAA2, HADHB, ACAA1), as in step 16 of module M00087.
14. 3-Oxodecanoyl-CoA <=> (S)-Hydroxydecanoyl-CoA. Reaction R04743 (HADH, EHHADH, HADHA), as in step 15 of module M00087.
15. (S)-Hydroxydecanoyl-CoA <=> trans-Dec-2-enoyl-CoA. Reaction R04744 (ECHS1, EHHADH, HADHA), as in step 14 of module M00087.
16. trans-Dec-2-enoyl-CoA => Decanoyl-CoA. Decanoyl-CoA + NADP+ <=> trans-Dec-2-enoyl-CoA + NADPH + H+ (R04753, EC 1.3.1.38). Catalysed by mitochondrial enoyl-[acyl-carrier protein] reductase / trans-2-enoyl-CoA reductase: MECR.
17. Decanoyl-CoA + Acetyl-CoA <=> 3-Oxododecanoyl-CoA. Reaction R04742 (ACAA2, HADHB, ACAA1), as in step 12 of module M00087.
18. 3-Oxododecanoyl-CoA <=> (S)-3-Hydroxydodecanoyl-CoA. Reaction R04741 (HADH, EHHADH, HADHA), as in step 11 of module M00087.
19. (S)-3-Hydroxydodecanoyl-CoA <=> 2-trans-Dodecenoyl-CoA. Reaction R04170 (ECHS1, EHHADH, HADHA), as in step 10 of module M00087.
20. 2-trans-Dodecenoyl-CoA => Lauroyl-CoA. Lauroyl-CoA + NADP+ <=> 2-trans-Dodecenoyl-CoA + NADPH + H+ (R03856, EC 1.3.1.38). Catalysed by mitochondrial enoyl-[acyl-carrier protein] reductase / trans-2-enoyl-CoA reductase: MECR.
21. Lauroyl-CoA + Acetyl-CoA <=> 3-Oxotetradecanoyl-CoA. Reaction R03858 (ACAA2, HADHB, ACAA1), as in step 8 of module M00087.
22. 3-Oxotetradecanoyl-CoA <=> (S)-3-Hydroxytetradecanoyl-CoA. Reaction R04739 (HADH, EHHADH, HADHA), as in step 7 of module M00087.
23. (S)-3-Hydroxytetradecanoyl-CoA <=> trans-Tetradec-2-enoyl-CoA. Reaction R04740 (ECHS1, EHHADH, HADHA), as in step 6 of module M00087.
24. trans-Tetradec-2-enoyl-CoA => Tetradecanoyl-CoA. Tetradecanoyl-CoA + NADP+ <=> trans-Tetradec-2-enoyl-CoA + NADPH + H+ (R03989, EC 1.3.1.38). Catalysed by mitochondrial enoyl-[acyl-carrier protein] reductase / trans-2-enoyl-CoA reductase: MECR.
25. Tetradecanoyl-CoA + Acetyl-CoA <=> 3-Oxopalmitoyl-CoA. Reaction R03991 (ACAA2, HADHB, ACAA1), as in step 4 of module M00087.
26. 3-Oxopalmitoyl-CoA <=> (S)-3-Hydroxyhexadecanoyl-CoA. Reaction R04737 (HADH, EHHADH, HADHA), as in step 3 of module M00087.
27. (S)-3-Hydroxyhexadecanoyl-CoA <=> trans-Hexadec-2-enoyl-CoA. Reaction R04738 (ECHS1, EHHADH, HADHA), as in step 2 of module M00087.
28. trans-Hexadec-2-enoyl-CoA => Palmitoyl-CoA. Palmitoyl-CoA + NADP+ <=> trans-Hexadec-2-enoyl-CoA + NADPH + H+ (R01278, EC 1.3.1.38). Catalysed by mitochondrial enoyl-[acyl-carrier protein] reductase / trans-2-enoyl-CoA reductase: MECR.

Fatty acid biosynthesis, initiation (module M00082, complete in this genome):
1. Acetyl-CoA => Malonyl-CoA. ATP + Acetyl-CoA + HCO3- <=> ADP + Orthophosphate + Malonyl-CoA (R00742, EC 6.4.1.2). Catalysed by acetyl-CoA carboxylase / biotin carboxylase 1: ACACA (137485916).
2. Malonyl-CoA => Malonyl-[acyl-carrier protein]. Malonyl-CoA + Acyl-carrier protein <=> CoA + Malonyl-[acyl-carrier protein] (R01626, EC 2.3.1.85). Catalysed by fatty acid synthase, animal type: FASN.
3. From the substrate of step 1: Acetyl-CoA => Acetyl-[acyl-carrier protein]. Acetyl-CoA + Acyl-carrier protein <=> CoA + Acetyl-[acyl-carrier protein] (R01624, EC 2.3.1.85). Catalysed by fatty acid synthase, animal type: FASN.
4. Acetyl-[acyl-carrier protein] + Malonyl-[acyl-carrier protein] => Acetoacetyl-[acp]. Reaction R04355 (FASN, OXSM), as in step 1 of module M00083.

beta-Oxidation, peroxisome, VLCFA (module M00861, partly present):
1. (6Z,9Z,12Z,15Z,18Z,21Z)-Tetracosahexaenoyl-CoA => (2E,6Z,9Z,12Z,15Z,18Z,21Z)-Tetracosaheptaenoyl-CoA. (6Z,9Z,12Z,15Z,18Z,21Z)-Tetracosahexaenoyl-CoA + Oxygen <=> (2E,6Z,9Z,12Z,15Z,18Z,21Z)-Tetracosaheptaenoyl-CoA + Hydrogen peroxide (R07934, EC 1.3.3.6). Catalysed by acyl-CoA oxidase: ACOX3, ACOX1.
2. (2E,6Z,9Z,12Z,15Z,18Z,21Z)-Tetracosaheptaenoyl-CoA => (3R,6Z,9Z,12Z,15Z,18Z,21Z)-3-Hydroxytetracosahexaenoyl-CoA. Reaction R07935.
3. (3R,6Z,9Z,12Z,15Z,18Z,21Z)-3-Hydroxytetracosahexaenoyl-CoA => (6Z,9Z,12Z,15Z,18Z,21Z)-3-Oxotetracosahexaenoyl-CoA. Reaction R07936.
4. (6Z,9Z,12Z,15Z,18Z,21Z)-3-Oxotetracosahexaenoyl-CoA => (4Z,7Z,10Z,13Z,16Z,19Z)-Docosahexaenoyl-CoA. (4Z,7Z,10Z,13Z,16Z,19Z)-Docosahexaenoyl-CoA + Acetyl-CoA <=> CoA + (6Z,9Z,12Z,15Z,18Z,21Z)-3-Oxotetracosahexaenoyl-CoA (R07937, EC 2.3.1.16). Catalysed by acetyl-CoA acyltransferase 1: ACAA1.
5. New starting compound: (6Z,9Z,12Z,15Z,18Z)-Tetracosapentaenoyl-CoA => (2E,6Z,9Z,12Z,15Z,18Z)-Tetracosahexaenoyl-CoA. (6Z,9Z,12Z,15Z,18Z)-Tetracosapentaenoyl-CoA + Oxygen <=> (2E,6Z,9Z,12Z,15Z,18Z)-Tetracosahexaenoyl-CoA + Hydrogen peroxide (R07950, EC 1.3.3.6). Catalysed by acyl-CoA oxidase: ACOX3, ACOX1.
6. (2E,6Z,9Z,12Z,15Z,18Z)-Tetracosahexaenoyl-CoA => (3R,6Z,9Z,12Z,15Z,18Z)-3-Hydroxytetracosapentaenoyl-CoA. Reaction R07951.
7. (3R,6Z,9Z,12Z,15Z,18Z)-3-Hydroxytetracosapentaenoyl-CoA => (6Z,9Z,12Z,15Z,18Z)-3-Oxotetracosapentaenoyl-CoA. Reaction R07952.
8. (6Z,9Z,12Z,15Z,18Z)-3-Oxotetracosapentaenoyl-CoA => (4Z,7Z,10Z,13Z,16Z)-Docosapentaenoyl-CoA. (4Z,7Z,10Z,13Z,16Z)-Docosapentaenoyl-CoA + Acetyl-CoA <=> CoA + (6Z,9Z,12Z,15Z,18Z)-3-Oxotetracosapentaenoyl-CoA (R07953, EC 2.3.1.16). Catalysed by acetyl-CoA acyltransferase 1: ACAA1.

Further reactions:
- Hexadecanoic acid => Palmitoyl-CoA. ATP + Hexadecanoic acid + CoA <=> AMP + Palmitoyl-CoA + Diphosphate (R01280, EC 6.2.1.3). Catalysed by long-chain-fatty-acid---CoA ligase: ACSL1 (137472150), ACSL5 (137478303), ACSL3 (137480072), ACSL4 (137482531), ACSL6 (137482992).
- Hexadecanoyl-[acp] => Hexadecanoic acid. Hexadecanoyl-[acp] + H2O <=> Acyl-carrier protein + Hexadecanoic acid (R01706, EC 2.3.1.85). Catalysed by fatty acid synthase, animal type: FASN.
- Hexadecanoyl-[acp] => 3-Oxostearoyl-[acp]. Hexadecanoyl-[acp] + Malonyl-[acyl-carrier protein] <=> 3-Oxostearoyl-[acp] + Acyl-carrier protein + CO2 (R07762, EC 2.3.1.179). Catalysed by 3-oxoacyl-[acyl-carrier-protein] synthase II: OXSM.
- Palmitoyl-CoA => Hexadecanoic acid. Palmitoyl-CoA + H2O <=> CoA + Hexadecanoic acid (R01274, EC 3.1.2.22). Catalysed by palmitoyl-protein thioesterase: PPT1 (137462473).
- 3-Hydroxyoctadecanoyl-CoA => (2E)-Octadecenoyl-CoA. 3-Hydroxyoctadecanoyl-CoA <=> (2E)-Octadecenoyl-CoA + H2O (R07760, EC 4.2.1.134). Catalysed by very-long-chain (3R)-3-hydroxyacyl-CoA dehydratase: HACD4 (137464762), HACD2 (137476929), HACD3 (137481702), HACD1 (137486810).
- (2E)-Octadecenoyl-CoA => Stearoyl-CoA. (2E)-Octadecenoyl-CoA + NADPH + H+ <=> Stearoyl-CoA + NADP+ (R07761, EC 1.3.1.93). Catalysed by very-long-chain enoyl-CoA reductase: TECR (137466454), 137479370.
- Links Stearoyl-CoA and Oleoyl-CoA. Stearoyl-CoA + 2 Ferrocytochrome b5 + Oxygen + 2 H+ <=> Oleoyl-CoA + 2 Ferricytochrome b5 + 2 H2O (R02222, EC 1.14.19.1). Catalysed by stearoyl-CoA desaturase (Delta-9 desaturase): SCD5 (137472514), SCD (137478026).
- Linoleoyl-CoA => gamma-Linolenoyl-CoA. Linoleoyl-CoA + 2 Ferrocytochrome b5 + Oxygen + 2 H+ <=> gamma-Linolenoyl-CoA + 2 Ferricytochrome b5 + 2 H2O (R03814, EC 1.14.19.3). Catalysed by acyl-CoA 6-desaturase (Delta-6 desaturase): 137476178.
- (9Z,12Z,15Z)-Octadecatrienoyl-CoA => (6Z,9Z,12Z,15Z)-Octadecatetraenoyl-CoA. (9Z,12Z,15Z)-Octadecatrienoyl-CoA + 2 Ferrocytochrome b5 + Oxygen + 2 H+ <=> (6Z,9Z,12Z,15Z)-Octadecatetraenoyl-CoA + 2 Ferricytochrome b5 + 2 H2O (R07933, EC 1.14.19.3). Catalysed by acyl-CoA 6-desaturase (Delta-6 desaturase): 137476178.
- Oleoyl-CoA => (6Z,9Z)-Octadecadienoyl-CoA. Oleoyl-CoA + 2 Ferrocytochrome b5 + Oxygen + 2 H+ <=> (6Z,9Z)-Octadecadienoyl-CoA + 2 Ferricytochrome b5 + 2 H2O (R12167, EC 1.14.19.3). Catalysed by acyl-CoA 6-desaturase (Delta-6 desaturase): 137476178.
- L-Palmitoylcarnitine => Palmitoyl-CoA. Palmitoyl-CoA + L-Carnitine <=> CoA + L-Palmitoylcarnitine (R01923, EC 2.3.1.21). Catalysed by carnitine O-palmitoyltransferase 1, liver isoform: CPT1A (137475917); carnitine O-palmitoyltransferase 2: CPT2 (137478749); carnitine O-palmitoyltransferase 1, muscle isoform: CPT1B (137473556).
- (9Z,12Z,15Z,18Z,21Z)-Tetracosapentaenoyl-CoA => (6Z,9Z,12Z,15Z,18Z,21Z)-Tetracosahexaenoyl-CoA. (9Z,12Z,15Z,18Z,21Z)-Tetracosapentaenoyl-CoA + 2 Ferrocytochrome b5 + Oxygen + 2 H+ <=> (6Z,9Z,12Z,15Z,18Z,21Z)-Tetracosahexaenoyl-CoA + 2 Ferricytochrome b5 + 2 H2O (R11110, EC 1.14.19.3). Catalysed by acyl-CoA 6-desaturase (Delta-6 desaturase): 137476178.
- (9Z,12Z,15Z,18Z)-Tetracosatetraenoyl-CoA => (6Z,9Z,12Z,15Z,18Z)-Tetracosapentaenoyl-CoA. (9Z,12Z,15Z,18Z)-Tetracosatetraenoyl-CoA + 2 Ferrocytochrome b5 + Oxygen + 2 H+ <=> (6Z,9Z,12Z,15Z,18Z)-Tetracosapentaenoyl-CoA + 2 Ferricytochrome b5 + 2 H2O (R11111, EC 1.14.19.3). Catalysed by acyl-CoA 6-desaturase (Delta-6 desaturase): 137476178.
- Icosenoyl-CoA => (8Z,11Z)-Icosadienoyl-CoA. Icosenoyl-CoA + 2 Ferrocytochrome b5 + Oxygen + 2 H+ <=> (8Z,11Z)-Icosadienoyl-CoA + 2 Ferricytochrome b5 + 2 H2O (R12168, EC 1.14.19.3). Catalysed by acyl-CoA 6-desaturase (Delta-6 desaturase): 137476178.
- (11Z,14Z,17Z)-Icosatrienoyl-CoA => (8Z,11Z,14Z,17Z)-Icosatetraenoyl-CoA. (11Z,14Z,17Z)-Icosatrienoyl-CoA + 2 Ferrocytochrome b5 + Oxygen + 2 H+ <=> (8Z,11Z,14Z,17Z)-Icosatetraenoyl-CoA + 2 Ferricytochrome b5 + 2 H2O (R12170, EC 1.14.19.3). Catalysed by acyl-CoA 6-desaturase (Delta-6 desaturase): 137476178.
- (11Z,14Z)-Icosadienoyl-CoA => 8,11,14-Eicosatrienoyl-CoA. (11Z,14Z)-Icosadienoyl-CoA + 2 Ferrocytochrome b5 + Oxygen + 2 H+ <=> 8,11,14-Eicosatrienoyl-CoA + 2 Ferricytochrome b5 + 2 H2O (R12171, EC 1.14.19.3). Catalysed by acyl-CoA 6-desaturase (Delta-6 desaturase): 137476178.

Other genes on the map:
- ELOVL5 (137470386): elongation of very long chain fatty acids protein 5 [K10244; EC 2.3.1.199]
- ELOVL4 (137470482): elongation of very long chain fatty acids protein 4 [K10249; EC 2.3.1.199]
- 137474212: elongation of very long chain fatty acids protein 4 [K10249; EC 2.3.1.199]
- ELOVL7 (137465385): elongation of very long chain fatty acids protein 7 [K10250; EC 2.3.1.199]

Modules complete in this genome:
- beta-Oxidation, acyl-CoA synthesis (M00086)
- Fatty acid biosynthesis, initiation (M00082)
- Fatty acid biosynthesis, elongation (M00083)
- Fatty acid elongation in mitochondria (M00085)
- beta-Oxidation (M00087)
